Pathway: Pinene, camphor and geraniol degradation - Rhizobium sp. AB2/73
KEGG pathway rhib00907
Organism: Rhizobium sp. AB2/73 (Prokaryotes > Bacteria > Alphaproteobacteria > Rhizobium)
Projected from a reference pathway through KEGG orthologs, so not all of it need apply to this organism.
Class: Metabolism > Metabolism of terpenoids and polyketides

Reactions:
* 3-Hydroxy-3-(4-methylpent-3-en-1-yl)glutaryl-CoA => 7-Methyl-3-oxo-6-octenoyl-CoA. 3-Hydroxy-3-(4-methylpent-3-en-1-yl)glutaryl-CoA <=> 7-Methyl-3-oxo-6-octenoyl-CoA + Acetate (R08090, EC 4.1.3.4). Catalysed by hydroxymethylglutaryl-CoA lyase: I8E17_03095.
* (2E)-5-Methylhexa-2,4-dienoyl-CoA => 3-Hydroxy-5-methylhex-4-enoyl-CoA. (2E)-5-Methylhexa-2,4-dienoyl-CoA + H2O <=> 3-Hydroxy-5-methylhex-4-enoyl-CoA (R08093, EC 4.2.1.17). Catalysed by enoyl-CoA hydratase: I8E17_19675; 3-hydroxyacyl-CoA dehydrogenase / enoyl-CoA hydratase / 3-hydroxybutyryl-CoA epimerase: I8E17_01075.
* 3-Hydroxy-5-methylhex-4-enoyl-CoA => 5-Methyl-3-oxo-4-hexenoyl-CoA. 3-Hydroxy-5-methylhex-4-enoyl-CoA + NAD+ <=> 5-Methyl-3-oxo-4-hexenoyl-CoA + NADH + H+ (R08094, EC 1.1.1.35). Catalysed by 3-hydroxyacyl-CoA dehydrogenase / enoyl-CoA hydratase / 3-hydroxybutyryl-CoA epimerase: I8E17_01075.
* cis-2-Methyl-5-isopropylhexa-2,5-dienoyl-CoA => 3-Hydroxy-2,6-dimethyl-5-methylene-heptanoyl-CoA. cis-2-Methyl-5-isopropylhexa-2,5-dienoyl-CoA + H2O <=> 3-Hydroxy-2,6-dimethyl-5-methylene-heptanoyl-CoA (R06411, EC 4.2.1.17). Catalysed by enoyl-CoA hydratase: I8E17_19675; 3-hydroxyacyl-CoA dehydrogenase / enoyl-CoA hydratase / 3-hydroxybutyryl-CoA epimerase: I8E17_01075.
* trans-2-Methyl-5-isopropylhexa-2,5-dienoyl-CoA => 3-Hydroxy-2,6-dimethyl-5-methylene-heptanoyl-CoA. trans-2-Methyl-5-isopropylhexa-2,5-dienoyl-CoA + H2O <=> 3-Hydroxy-2,6-dimethyl-5-methylene-heptanoyl-CoA (R06412, EC 4.2.1.17). Catalysed by enoyl-CoA hydratase: I8E17_19675; 3-hydroxyacyl-CoA dehydrogenase / enoyl-CoA hydratase / 3-hydroxybutyryl-CoA epimerase: I8E17_01075.
